# Cardiolipin Biosynthesis CL(i-12:0/a-15:0/i-15:0/18:2(9Z,11Z))[rac] (SMP0362899)

Organism: Homo sapiens
Category: Metabolite Pathway / Metabolic

## Summary
Cardiolipin (CL) is an important component of the inner mitochondrial membrane where it constitutes about 20% of the total lipid composition. It is essential for the optimal function of numerous enzymes that are involved in mitochondrial energy metabolism (Wikipedia). Cardiolipin biosynthesis occurs mainly in the mitochondria, but there also exists an alternative synthesis route for CDP-diacylglycerol that takes place in the endoplasmic reticulum. This second route may supplement this pathway. All membrane-localized enzymes are coloured dark green in the image. First, dihydroxyacetone phosphate (or glycerone phosphate) from glycolysis is used by the cytosolic enzyme glycerol-3-phosphate dehydrogenase [NAD(+)] to synthesize sn-glycerol 3-phosphate. Second, the mitochondrial outer membrane enzyme glycerol-3-phosphate acyltransferase esterifies an acyl-group to the sn-1 position of sn-glycerol 3-phosphate to form 1-acyl-sn-glycerol 3-phosphate (lysophosphatidic acid or LPA). Third, the enzyme 1-acyl-sn-glycerol-3-phosphate acyltransferase converts LPA into phosphatidic acid (PA or 1,2-diacyl-sn-glycerol 3-phosphate) by esterifying an acyl-group to the sn-2 position of the glycerol backbone. PA is then transferred to the inner mitochondrial membrane to continue cardiolipin synthesis. Fourth, magnesium-dependent phosphatidate cytidylyltransferase catalyzes the conversion of PA into CDP-diacylglycerol. Fifth, CDP-diacylglycerol--glycerol-3-phosphate 3-phosphatidyltransferase synthesizes phosphatidylglycerophosphate (PGP). Sixth, phosphatidylglycerophosphatase and protein-tyrosine phosphatase dephosphorylates PGP to form phosphatidylglycerol (PG). Last, cardiolipin synthase catalyzes the synthesis of cardiolipin by transferring a phosphatidyl group from a second CDP-diacylglycerol to PG. It requires a divalent metal cation cofactor.

## Reactions among these elements
1. Dihydroxyacetone phosphate + NADH => Glycerol 3-phosphate + NAD; catalyst: Glycerol-3-phosphate dehydrogenase [NAD(+)], cytoplasmic (GPD1)
2. Isododecanoyl-CoA + Glycerol 3-phosphate => Coenzyme A + LysoPA(i-12:0/0:0); catalyst: Glycerol-3-phosphate acyltransferase (GPAM)
3. LysoPA(i-12:0/0:0) + Anteisopentadecanoyl-CoA => PA(i-12:0/a-15:0) + Coenzyme A; catalyst: 1-Acyl-sn-glycerol-3-phosphate acyltransferase epsilon (AGPAT5)
4. Cytidine triphosphate + PA(i-12:0/a-15:0) => Pyrophosphate + CDP-DG(i-12:0/a-15:0); catalyst: Phosphatidate cytidylyltransferase 2 (CDS2)
5. CDP-DG(i-12:0/a-15:0) + Glycerol 3-phosphate => PGP(i-12:0/a-15:0) + Cytidine monophosphate; catalyst: CDP-diacylglycerol--glycerol-3-phosphate 3-phosphatidyltransferase, mitochondrial (PGS1)

## Proteins
Glycerol-3-phosphate dehydrogenase [NAD(+)], cytoplasmic (GPD1, P21695); 1-Acyl-sn-glycerol-3-phosphate acyltransferase epsilon (AGPAT5, Q9NUQ2); Phosphatidate cytidylyltransferase 2 (CDS2, O95674); CDP-diacylglycerol--glycerol-3-phosphate 3-phosphatidyltransferase, mitochondrial (PGS1, Q32NB8); Phosphatidylglycerophosphatase and protein-tyrosine phosphatase 1 (PTPMT1, Q8WUK0); Cardiolipin synthase (CRLS1, Q9UJA2); Glycerol-3-phosphate acyltransferase

## Genes in the diagram
GPAM

## Metabolites
Anteisopentadecanoyl-CoA; CDP-DG(i-12:0/a-15:0); CDP-DG(i-15:0/18:2(9Z,11Z)); Coenzyme A; Cytidine monophosphate; Cytidine triphosphate; Dihydroxyacetone phosphate; Glycerol 3-phosphate; Hydrogen Ion; Isododecanoyl-CoA; LysoPA(i-12:0/0:0); NAD; NADH; PA(i-12:0/a-15:0); PG(16:0/16:0); PGP(i-12:0/a-15:0); Phosphate; Pyrophosphate; Water

## References
PMID 16678169, PMID 21173190, PMID 22409430, PMID 18238778, PMID 24549054, PMID 7772607, PMID 14702039, PMID 17974005